Path2Models BMID000000142481: Lysine degradation
Organism: Listeria monocytogenes N53-1
2 reactions and 2 genes.
The model assigns no subsystems; reactions are grouped by the KEGG pathway of their KEGG reaction, so a group may be only a fragment of its pathway. Arrows are two-way because the pipeline did not curate directions.

1. Acetyl-CoA:acetyl-CoA C-acetyltransferase (MNXR341_i), EC 2.3.1.16, 2.3.1.9
   CoA + acetoacetyl-CoA(4-) <=> 2 acetyl-CoA(4-)  (intracellular)
   Genes: BN419_1656

2. D-Lysine:2-oxocarboxylate aminotransferase (MNXR15177_i), EC 2.6.1.21
   a 2-oxocarboxylate + D-lysinium(1+) <=> a D-amino acid + 6-amino-2-oxohexanoic acid zwitterion  (intracellular)
   Genes: BN419_1908

Genes: BN419_1656, BN419_1908